# Cardiolipin Biosynthesis CL(14:0(3-OH)/14:0(3-OH)/14:0(3-OH)/14:0(3-OH)) (SMP0671855)

Organism: Escherichia coli O6:H1 (strain CFT073 / ATCC 700928 / UPEC)
Category: Metabolite Pathway / Metabolic

## Description
Phospholipids are membrane components in E. coli. The major phospholipids of E. coli are phosphatidylethanolamine, phosphatidylglycerol, and cardiolipin. All phospholipids contain sn-glycerol-3-phosphate esterified with fatty acids at the sn-1 and sn-2 positions. The reaction starts from a glycerone phosphate (dihydroxyacetone phosphate) produced in glycolysis. The glycerone phosphate is transformed into an sn-glycerol 3-phosphate (glycerol 3 phosphate) by NADPH-driven glycerol-3-phosphate dehydrogenase. sn-Glycerol 3-phosphate is transformed to a 1-acyl-sn-glycerol 3-phosphate (lysophosphatidic acid). This can be achieved by an sn-glycerol-3-phosphate acyltransferase that interacts either with a long-chain acyl-CoA or with an acyl-[acp]. The 1-acyl-sn-glycerol 3-phosphate is transformed into a 1,2-diacyl-sn-glycerol 3-phosphate (phosphatidic acid) through a 1-acylglycerol-3-phosphate O-acyltransferase. This compound is then converted into a CPD-diacylglycerol through a CTP phosphatidate cytididyltransferase. CPD-diacylglycerol can be transformed either into an L-1-phosphatidylserine or an L-1-phosphatidylglycerol-phosphate through a phosphatidylserine synthase or a phosphatidylglycerophosphate synthase, respectively. The L-1-phosphatidylserine transforms into L-1-phosphatidylethanolamine through a phosphatidylserine decarboxylase. On the other hand, L-1-phosphatidylglycerol-phosphate gets transformed into an L-1-phosphatidyl-glycerol through a phosphatidylglycerophosphatase. These 2 products combine to produce a cardiolipin and an ethanolamine. The L-1 phosphatidyl-glycerol can also interact with cardiolipin synthase resulting in a glycerol and a cardiolipin.

## References
PMID 8041620, PMID 9278503, PMID 16738553, PMID 10074094, PMID 6251087, PMID 6997313, PMID 1557036, PMID 2995358, PMID 2002065, PMID 9205837, PMID 3042771, PMID 7610040, PMID 3003065, PMID 8195097, PMID 9097040, PMID 2846511, PMID 8940025